Cell Wall/Membrane/Envelope Metabolism in an organism or community that the file does not name
Subsystem of SRR9205698.asm1 (Gibbons-Lab/2021_microbiome_course_data), a genome-scale metabolic model of an organism or community that the file does not name. It holds 3 reactions and 3 genes.
The model file names no subsystems; reactions are grouped by the subsystem or pathway that their identifiers have in BiGG, VMH, KEGG or MetaCyc, so a group may be only a fragment of its pathway.

- H2O + 1D-myo-Inositol 1-phosphate => Myo-Inositol + Phosphate in the cytosol. Myo-inositol 1-phosphatase, encoded by k141_14_34.
- Phosphoenolpyruvate + UDP-N-acetyl-D-glucosamine => Phosphate + UDP-N-acetyl-3-O-(1-carboxyvinyl)-D-glucosamine in the cytosol. UDP-N-acetylglucosamine 1-carboxyvinyltransferase, encoded by k141_17_99.
- Undecaprenyl-diphospho-N-acetylmuramoyl-L-alanyl-gamma-D-glutamyl-L-lysyl-D-alanyl-D-alanine + UDP-N-acetyl-D-glucosamine <=> Undecaprenyl-diphospho-N-acetylmuramoyl-(N-acetylglucosamine)-L-alanyl-gamma-D-glutamyl-L-lysyl-D-alanyl-D-alanine + UDP + H+ in the cytosol. UDP-N-acetylglucosamine-N-acetylmuramyl-(pentapeptide)pyrophosphoryl-undecaprenol N-acetylglucosamine transferase, encoded by k141_37_190.

Genes: k141_14_34, k141_17_99, k141_37_190